Pathway: Metabolic pathways - Rhizobium sullae (part 6 of 10)
KEGG pathway rsul01100
Organism: Rhizobium sullae (Prokaryotes > Bacteria > Alphaproteobacteria > Rhizobium)
The steps and any description are KEGG's general ones. This genome's genes are matched to them by orthology.

C10-C20 isoprenoid biosynthesis, bacteria (module M00364, partly present):
1) Dimethylallyl diphosphate + Isopentenyl diphosphate <=> Geranyl diphosphate. Dimethylallyl diphosphate + Isopentenyl diphosphate <=> Diphosphate + Geranyl diphosphate (R01658, EC 2.5.1.1). Catalysed by farnesyl diphosphate synthase: N2599_17370.
2) Geranyl diphosphate + Isopentenyl diphosphate <=> trans,trans-Farnesyl diphosphate. Geranyl diphosphate + Isopentenyl diphosphate <=> Diphosphate + trans,trans-Farnesyl diphosphate (R02003, EC 2.5.1.10). Catalysed by farnesyl diphosphate synthase: N2599_17370.
3) trans,trans-Farnesyl diphosphate + Isopentenyl diphosphate <=> Geranylgeranyl diphosphate. Reaction R02061. No gene is listed for this step.

GABA biosynthesis, eukaryotes, putrescine => GABA (module M00135, partly present):
1) Putrescine <=> N-Acetylputrescine. Reaction R01156. No gene is listed for this step.
2) N-Acetylputrescine <=> N4-Acetylaminobutanal. N-Acetylputrescine + H2O + Oxygen <=> N4-Acetylaminobutanal + Ammonia + Hydrogen peroxide (R04025, EC 1.4.3.4). Catalysed by monoamine oxidase: N2599_14680.
3) N4-Acetylaminobutanal <=> 4-Acetamidobutanoate. N4-Acetylaminobutanal + NAD+ + H2O <=> 4-Acetamidobutanoate + NADH + H+ (R05050, EC 1.2.1.3). Catalysed by aldehyde dehydrogenase (NAD+): N2599_27785.
4) 4-Acetamidobutanoate <=> 4-Aminobutanoate. Reaction R01987. No gene is listed for this step.

Galactose degradation, Leloir pathway, galactose => alpha-D-glucose-1P (module M00632, partly present):
1) D-Galactose <=> alpha-D-Galactose (R10619, EC 5.1.3.3). Catalysed by aldose 1-epimerase: N2599_17245, N2599_17675.
2) alpha-D-Galactose <=> alpha-D-Galactose 1-phosphate. Reaction R01092. No gene is listed for this step.
3) alpha-D-Galactose 1-phosphate + UDP-glucose <=> UDP-alpha-D-galactose + D-Glucose 1-phosphate. Reaction R00955. No gene is listed for this step.
4) UDP-alpha-D-galactose <=> UDP-glucose. UDP-glucose <=> UDP-alpha-D-galactose (R00291, EC 5.1.3.2). Catalysed by UDP-glucose 4-epimerase: galE (N2599_01010), galE (N2599_17615).

Glycogen degradation, glycogen => glucose-6P (module M00855, partly present):
1) Starch <=> D-Glucose 1-phosphate. Starch + Orthophosphate <=> Amylose + D-Glucose 1-phosphate (R02111, EC 2.4.1.1). Catalysed by glycogen phosphorylase: N2599_14965; glycogen debranching enzyme: glgX (N2599_14990).
2) D-Glucose 1-phosphate <=> D-Glucose 6-phosphate (R08639, EC 5.4.2.2). Catalysed by phosphoglucomutase: N2599_14985.

Further reactions:
  3-Hydroxypropionyl-CoA <=> Propenoyl-CoA. 3-Hydroxypropionyl-CoA <=> Propenoyl-CoA + H2O (R03045, EC 4.2.1.17). Catalysed by enoyl-CoA hydratase: N2599_20545; 3-hydroxyacyl-CoA dehydrogenase / enoyl-CoA hydratase / 3-hydroxybutyryl-CoA epimerase: N2599_00965.
  Catechol <=> 2-Hydroxymuconate semialdehyde. Catechol + Oxygen <=> 2-Hydroxymuconate semialdehyde (R00816, EC 1.13.11.2). Catalysed by catechol 2,3-dioxygenase: N2599_03510.
  2-Hydroxymuconate <=> gamma-Oxalocrotonate (R03966, EC 5.3.2.6). Catalysed by 4-oxalocrotonate tautomerase: N2599_21055, N2599_31970.
  4-Methylcatechol <=> 2-Hydroxy-5-methyl-cis,cis-muconic semialdehyde. 4-Methylcatechol + Oxygen <=> 2-Hydroxy-5-methyl-cis,cis-muconic semialdehyde (R05295, EC 1.13.11.2). Catalysed by catechol 2,3-dioxygenase: N2599_03510.
  2-Hydroxy-5-methyl-cis,cis-muconate <=> 2-Oxo-5-methyl-cis-muconate (R05389, EC 5.3.2.6). Catalysed by 4-oxalocrotonate tautomerase: N2599_21055, N2599_31970.
  Pyruvate <=> Oxaloacetate. ATP + Pyruvate + HCO3- <=> ADP + Orthophosphate + Oxaloacetate (R00344, EC 6.4.1.1). Catalysed by pyruvate carboxylase: pyc (N2599_17415).
  Acetoacetyl-CoA <=> (R)-3-Hydroxybutanoyl-CoA. (R)-3-Hydroxybutanoyl-CoA + NADP+ <=> Acetoacetyl-CoA + NADPH + H+ (R01977, EC 1.1.1.36). Catalysed by acetoacetyl-CoA reductase: N2599_17335.
  (2S)-Ethylmalonyl-CoA <=> (2R)-Ethylmalonyl-CoA (R09979, EC 5.1.99.1). Catalysed by methylmalonyl-CoA/ethylmalonyl-CoA epimerase: mce.
  5'-Methylthioadenosine <=> 5-Methylthio-D-ribose. 5'-Methylthioadenosine + H2O <=> Adenine + 5-Methylthio-D-ribose (R01401, EC 3.2.2.9). Catalysed by adenosylhomocysteine nucleosidase: N2599_19785.
  5'-Methylthioadenosine <=> S-Methyl-5-thio-D-ribose 1-phosphate. 5'-Methylthioadenosine + Orthophosphate <=> Adenine + S-Methyl-5-thio-D-ribose 1-phosphate (R01402, EC 2.4.2.28). Catalysed by 5'-methylthioadenosine phosphorylase: N2599_21350; purine-nucleoside/S-methyl-5'-thioadenosine phosphorylase / adenosine deaminase: pgeF.
  Geranylgeranyl diphosphate <=> Prephytoene diphosphate. 2 Geranylgeranyl diphosphate <=> Diphosphate + Prephytoene diphosphate (R02065, EC 2.5.1.32). Catalysed by 15-cis-phytoene synthase: N2599_09675.
  Prephytoene diphosphate <=> 15-cis-Phytoene. Prephytoene diphosphate <=> Diphosphate + 15-cis-Phytoene (R04218, EC 2.5.1.32). Catalysed by 15-cis-phytoene synthase: N2599_09675.
  trans-Anhydromevalonate 5-phosphate <=> Isopentenyl phosphate. trans-Anhydromevalonate 5-phosphate <=> Isopentenyl phosphate + CO2 (R12895, EC 4.1.1.126). Catalysed by flavin prenyltransferase: N2599_26435.
  (5S,6S)-6-Amino-5-hydroxycyclohexa-1,3-diene-1-carboxylate <=> (1R,6S)-6-Amino-5-oxocyclohex-2-ene-1-carboxylate (R09707, EC 5.3.3.17). Catalysed by trans-2,3-dihydro-3-hydroxyanthranilate isomerase: N2599_06425, N2599_14490.
  5-Oxopentanoate <=> Glutarate. 5-Oxopentanoate + NAD+ + H2O <=> Glutarate + NADH + H+ (R02401, EC 1.2.1.20). Catalysed by succinate-semialdehyde dehydrogenase / glutarate-semialdehyde dehydrogenase: N2599_13505, N2599_18770, N2599_27795, N2599_34310.
  Glutarate <=> Glutaryl-CoA. Glutarate + Succinyl-CoA <=> Glutaryl-CoA + Succinate (R13035, EC 2.8.3.-). Catalysed by glutaryl-CoA transferase: N2599_05180.
  Glutaryl-CoA <=> Crotonoyl-CoA. Glutaryl-CoA + Electron-transferring flavoprotein <=> Crotonoyl-CoA + Reduced electron-transferring flavoprotein + CO2 (R02488, EC 1.3.8.6). Catalysed by glutaryl-CoA dehydrogenase: N2599_24520, N2599_35505.
  D-Lysine <=> 6-Amino-2-oxohexanoate (R13034). Catalysed by D-lysine oxidase: N2599_01760.
  L-Pipecolate <=> (S)-2,3,4,5-Tetrahydropyridine-2-carboxylate. (S)-2,3,4,5-Tetrahydropyridine-2-carboxylate <=> L-Pipecolate (R08414). Catalysed by L-pipecolate oxidase: N2599_17150.
  L-2-Aminoadipate 6-semialdehyde <=> L-2-Aminoadipate (R13037). Catalysed by L-aminoadipate-semialdehyde dehydrogenase: N2599_17145, N2599_36795.
  2-Oxoadipate <=> (R)-2-Hydroxyglutarate. 2-Oxoadipate + Oxygen <=> (R)-2-Hydroxyglutarate + CO2 (R13011, EC 1.13.11.93). Catalysed by 2-oxoadipate dioxygenase/decarboxylase: N2599_17155, N2599_36800.
  (R)-2-Hydroxyglutarate <=> 2-Oxoglutarate (R13036, EC 1.1.-.-). Catalysed by (R)-2-hydroxyglutarate dehydrogenase: N2599_36785.
  Hydroxypyruvate <=> D-Glycerate. D-Glycerate + NAD+ <=> Hydroxypyruvate + NADH + H+ (R01388, EC 1.1.1.26, 1.1.1.81). Catalysed by glyoxylate reductase: N2599_18835; glyoxylate/hydroxypyruvate reductase: N2599_19250, N2599_27775.
  D-Glycerate <=> 2-Phospho-D-glycerate. D-Glycerate + ATP <=> 2-Phospho-D-glycerate + ADP (R08572, EC 2.7.1.165). Catalysed by glycerate 2-kinase: N2599_25480; glycerate 2-kinase: N2599_25470.
  2-Phosphoglycolate <=> Glycolate. 2-Phosphoglycolate + H2O <=> Glycolate + Orthophosphate (R01334, EC 3.1.3.18). Catalysed by phosphoglycolate phosphatase: N2599_02165, N2599_07425, N2599_08025.
  Glycolate + Oxygen <=> Glyoxylate + Hydrogen peroxide (R00475, EC 1.1.3.15). Catalysed by glycolate dehydrogenase FAD-linked subunit: N2599_01985; glycolate dehydrogenase FAD-binding subunit: N2599_01990; glycolate dehydrogenase iron-sulfur subunit: glcF (N2599_01995).
  Hydroxypyruvate <=> D-Glycerate. D-Glycerate + NADP+ <=> Hydroxypyruvate + NADPH + H+ (R01392, EC 1.1.1.79, 1.1.1.81). Catalysed by glyoxylate/hydroxypyruvate reductase: N2599_19250, N2599_27775.
  Demethylmenaquinol <=> Menaquinol. Demethylmenaquinol + S-Adenosyl-L-methionine <=> Menaquinol + S-Adenosyl-L-homocysteine (R09736, EC 2.1.1.163). Catalysed by demethylmenaquinone methyltransferase / 2-methoxy-6-polyprenyl-1,4-benzoquinol methylase: ubiE.
  2-Polyprenyl-6-methoxyphenol <=> 2-Methoxy-6-all-trans-polyprenyl-1,4-benzoquinol. 2-Polyprenyl-6-methoxyphenol + Oxygen <=> 2-Methoxy-6-all-trans-polyprenyl-1,4-benzoquinol + H2O (R12658, EC 1.14.13.-). Catalysed by 2-octaprenyl-6-methoxyphenol hydroxylase: N2599_08925, N2599_17020.
  Xylitol <=> D-Xylulose. Xylitol + NAD+ <=> D-Xylulose + NADH + H+ (R01896, EC 1.1.1.9). Catalysed by D-xylulose reductase: N2599_24275, N2599_27695.
  D-Xylulose <=> D-Xylulose 5-phosphate. ATP + D-Xylulose <=> ADP + D-Xylulose 5-phosphate (R01639, EC 2.7.1.17). Catalysed by xylulokinase: xylB (N2599_15305), N2599_32495.
  trans-Cinnamate <=> cis-3-(3-Carboxyethenyl)-3,5-cyclohexadiene-1,2-diol. trans-Cinnamate + Oxygen + NADH + H+ <=> cis-3-(3-Carboxyethenyl)-3,5-cyclohexadiene-1,2-diol + NAD+ (R06783, EC 1.14.12.19). Catalysed by 3-phenylpropionate/trans-cinnamate dioxygenase ferredoxin reductase component: N2599_04145, N2599_26890, N2599_35555, N2599_35575; 3-phenylpropionate/trans-cinnamate dioxygenase ferredoxin component: N2599_26895.
  4-Methylbenzyl alcohol <=> p-Tolualdehyde. 4-Methylbenzyl alcohol + NAD+ <=> p-Tolualdehyde + NADH + H+ (R05282, EC 1.1.1.90). Catalysed by aryl-alcohol dehydrogenase: N2599_35980.
  2-Methylbenzyl alcohol <=> 2-Methylbenzaldehyde. 2-Methylbenzyl alcohol + NAD+ <=> 2-Methylbenzaldehyde + NADH + H+ (R05348, EC 1.1.1.90). Catalysed by aryl-alcohol dehydrogenase: N2599_35980.
  3-Methylbenzyl alcohol <=> 3-Methylbenzaldehyde. 3-Methylbenzyl alcohol + NAD+ <=> 3-Methylbenzaldehyde + NADH + H+ (R05347, EC 1.1.1.90). Catalysed by aryl-alcohol dehydrogenase: N2599_35980.
  5-Carboxy-2-pentenoyl-CoA <=> (3S)-3-Hydroxyadipyl-CoA. 5-Carboxy-2-pentenoyl-CoA + H2O <=> (3S)-3-Hydroxyadipyl-CoA (R06942, EC 4.2.1.17). Catalysed by enoyl-CoA hydratase: N2599_20545; 3-hydroxyacyl-CoA dehydrogenase / enoyl-CoA hydratase / 3-hydroxybutyryl-CoA epimerase: N2599_00965.
  (3S)-3-Hydroxyadipyl-CoA <=> 3-Oxoadipyl-CoA. (3S)-3-Hydroxyadipyl-CoA + NAD+ <=> 3-Oxoadipyl-CoA + NADH + H+ (R06941, EC 1.1.1.157, 1.1.1.35). Catalysed by 3-hydroxybutyryl-CoA dehydrogenase: N2599_16145; 3-hydroxyacyl-CoA dehydrogenase / enoyl-CoA hydratase / 3-hydroxybutyryl-CoA epimerase: N2599_00965.
  Coproporphyrin III <=> Fe-coproporphyrin III. Fe-coproporphyrin III + 2 H+ <=> Coproporphyrin III + Fe2+ (R11329, EC 4.99.1.9). Catalysed by protoporphyrin/coproporphyrin ferrochelatase: hemH.
  Oxaloacetate <=> Phosphoenolpyruvate. ATP + Oxaloacetate <=> ADP + Phosphoenolpyruvate + CO2 (R00341, EC 4.1.1.49). Catalysed by phosphoenolpyruvate carboxykinase (ATP): N2599_18235.
  L-Galactose <=> L-Galactono-1,4-lactone. L-Galactose + NAD+ <=> L-Galactono-1,4-lactone + NADH + H+ (R07675, EC 1.1.1.122). Catalysed by D-threo-aldose 1-dehydrogenase: N2599_00630.
  Oxaloacetate <=> L-Aspartate. L-Aspartate + 2-Oxoglutarate <=> Oxaloacetate + L-Glutamate (R00355, EC 2.6.1.1). Catalysed by aspartate aminotransferase: N2599_11145, N2599_32715, N2599_36790.
  Glycine <=> 5-Aminolevulinate. Succinyl-CoA + Glycine <=> 5-Aminolevulinate + CoA + CO2 (R00830, EC 2.3.1.37). Catalysed by 5-aminolevulinate synthase: hemA (N2599_16400), hemA (N2599_26165).
  Sirohydrochlorin <=> Siroheme. Siroheme + 2 H+ <=> Fe2+ + Sirohydrochlorin (R02864, EC 4.99.1.4). Catalysed by uroporphyrin-III C-methyltransferase / precorrin-2 dehydrogenase / sirohydrochlorin ferrochelatase: cysG.
  N-Acetyl-L-citrulline <=> L-Citrulline. N-Acetyl-L-citrulline + H2O <=> Acetate + L-Citrulline (R09107, EC 3.5.1.16). Catalysed by acetylornithine deacetylase: argE.
  Anthraniloyl-CoA <=> 2-Methylquinolin-4-ol. Anthraniloyl-CoA + 2 Malonyl-CoA <=> 2-Methylquinolin-4-ol + 3 CO2 + 3 CoA (R12049, EC 2.3.1.-). Catalysed by acyl carrier protein: N2599_04505.
  Indoleglycerol phosphate <=> Indole. Indoleglycerol phosphate <=> Indole + D-Glyceraldehyde 3-phosphate (R02340, EC 4.2.1.20). Catalysed by tryptophan synthase alpha chain: trpA; tryptophan synthase beta chain: trpB.
  Nitrogen <=> Ammonia. 16 ATP + Nitrogen + 8 Reduced ferredoxin + 8 H+ + 16 H2O <=> 16 Orthophosphate + 16 ADP + 8 Oxidized ferredoxin + 2 Ammonia + Hydrogen (R05185, EC 1.18.6.1). Catalysed by nitrogenase molybdenum-iron protein alpha chain: nifD (N2599_35420); nitrogenase iron protein NifH: nifH (N2599_35415); nitrogenase molybdenum-iron protein beta chain: nifK (N2599_35425).
  Acetate <=> Acetyl phosphate. ATP + Acetate <=> ADP + Acetyl phosphate (R00315, EC 2.7.2.1). Catalysed by acetate kinase: N2599_09830, N2599_26045, N2599_29595.
  Acetate <=> Acetyl-CoA. ATP + Acetate + CoA <=> AMP + Diphosphate + Acetyl-CoA (R00235, EC 6.2.1.1). Catalysed by acetyl-CoA synthetase: N2599_16050, acs (N2599_17985), acs (N2599_34260).
  L-Gulonate <=> L-Gulono-1,4-lactone. L-Gulono-1,4-lactone + H2O <=> L-Gulonate (R02933, EC 3.1.1.17). Catalysed by gluconolactonase: N2599_15540.
  5,10-Methylenetetrahydrofolate <=> 5-Methyltetrahydrofolate. 5-Methyltetrahydrofolate + NAD+ <=> 5,10-Methylenetetrahydrofolate + NADH + H+ (R07168, EC 1.5.1.54). Catalysed by methylenetetrahydrofolate reductase (NADH): metF (N2599_05215).
  5-Aminopentanal <=> 5-Aminopentanoate. 5-Aminopentanal + NAD+ + H2O <=> 5-Aminopentanoate + NADH + H+ (R12215, EC 1.2.1.19). Catalysed by aminobutyraldehyde dehydrogenase: N2599_15395.
  Thiamine <=> Thiamin diphosphate. ATP + Thiamine <=> AMP + Thiamin diphosphate (R00619, EC 2.7.6.2). Catalysed by thiamine pyrophosphokinase: N2599_17265.
  L-Tryptophan <=> Tryptamine. L-Tryptophan <=> Tryptamine + CO2 (R00685, EC 4.1.1.105, 4.1.1.28). Catalysed by aromatic-L-amino-acid/L-tryptophan decarboxylase: N2599_26270.
  2-trans,6-trans-Farnesal <=> Farnesoic acid. 2-trans,6-trans-Farnesal + NAD+ + H2O <=> Farnesoic acid + NADH + H+ (R08146, EC 1.2.1.3). Catalysed by aldehyde dehydrogenase (NAD+): N2599_27785.
  L-Threonine <=> 2-Oxobutanoate. L-Threonine <=> 2-Oxobutanoate + Ammonia (R00996, EC 4.3.1.19). Catalysed by threonine dehydratase: ilvA, N2599_14625, N2599_20390, eutB.
  (Gal)1 (GlcNAc)2 (S)1 <=> (Gal)1 (GlcNAc)1 (S)1. G13074 + H2O <=> G01391 + N-Acetyl-D-glucosamine (R07809, EC 3.2.1.52). Catalysed by hexosaminidase: N2599_21980.
  (Gal)1 (GlcNAc)2 (S)2 <=> (Gal)1 (GlcNAc)1 (S)1. G13073 + H2O <=> G01391 + N-Acetyl-D-glucosamine 6-sulfate (R07810, EC 3.2.1.52). Catalysed by hexosaminidase: N2599_21980.
  S-Adenosyl-L-homocysteine <=> S-Ribosyl-L-homocysteine. S-Adenosyl-L-homocysteine + H2O <=> S-Ribosyl-L-homocysteine + Adenine (R00194, EC 3.2.2.9). Catalysed by adenosylhomocysteine nucleosidase: N2599_19785.
  7,8-Dihydroneopterin 3'-triphosphate <=> 6-Pyruvoyltetrahydropterin. 7,8-Dihydroneopterin 3'-triphosphate <=> 6-Pyruvoyltetrahydropterin + Triphosphate (R04286, EC 4.2.3.12). Catalysed by 6-pyruvoyltetrahydropterin/6-carboxytetrahydropterin synthase: queD.
  L-Tyrosine <=> Tyramine. L-Tyrosine <=> Tyramine + CO2 (R00736, EC 4.1.1.28). Catalysed by aromatic-L-amino-acid/L-tryptophan decarboxylase: N2599_26270.
  Ammonia <=> L-Glutamine. ATP + L-Glutamate + Ammonia <=> ADP + Orthophosphate + L-Glutamine (R00253, EC 6.3.1.2). Catalysed by glutamine synthetase: N2599_01585, N2599_03990, N2599_05100, glnA (N2599_08755), N2599_19275, glnT (N2599_22135).
  Very-long-chain acyl-CoA <=> Very-long-chain alpha-carboxyacyl-CoA. ATP + Very-long-chain acyl-CoA + HCO3- <=> ADP + Orthophosphate + Very-long-chain alpha-carboxyacyl-CoA (R13256, EC 6.4.1.-). Catalysed by acetyl-CoA/propionyl-CoA/long-chain acyl-CoA carboxylase, biotin carboxylase, biotin carboxyl carrier protein: N2599_25625.
  (2R)-3-Sulfolactate <=> 3-Sulfopyruvate. (2R)-3-Sulfolactate + NAD+ <=> 3-Sulfopyruvate + NADH + H+ (R07136, EC 1.1.1.37). Catalysed by malate dehydrogenase: mdh.
  Propanoyl-CoA <=> Propenoyl-CoA. Electron-transferring flavoprotein + Propanoyl-CoA <=> Reduced electron-transferring flavoprotein + Propenoyl-CoA (R04432, EC 1.3.8.1). Catalysed by butyryl-CoA dehydrogenase: N2599_25450.
  3-Oxopropanoate <=> Acetyl-CoA. 3-Oxopropanoate + CoA + NAD+ <=> Acetyl-CoA + CO2 + NADH + H+ (R00705, EC 1.2.1.18, 1.2.1.27). Catalysed by malonate-semialdehyde dehydrogenase (acetylating) / methylmalonate-semialdehyde dehydrogenase: N2599_01705.
  3-Oxopropanoate <=> Acetyl-CoA. 3-Oxopropanoate + CoA + NADP+ <=> Acetyl-CoA + CO2 + NADPH + H+ (R00706, EC 1.2.1.18). Catalysed by malonate-semialdehyde dehydrogenase (acetylating) / methylmalonate-semialdehyde dehydrogenase: N2599_01705.
  D-Galacturonate <=> D-Tagaturonate (R01983, EC 5.3.1.12). Catalysed by glucuronate isomerase: uxaC.
  Acetoacetate <=> (R)-3-Hydroxybutanoate. (R)-3-Hydroxybutanoate + NAD+ <=> Acetoacetate + NADH + H+ (R01361, EC 1.1.1.30). Catalysed by 3-hydroxybutyrate dehydrogenase: N2599_12075.
  3-Aminopropanal <=> beta-Alanine. 3-Aminopropanal + NAD+ + H2O <=> beta-Alanine + NADH + H+ (R00904, EC 1.2.1.3). Catalysed by aldehyde dehydrogenase (NAD+): N2599_27785.
  8-Amino-7-(carboxyamino)nonanoate <=> Dethiobiotin. 8-Amino-7-(carboxyamino)nonanoate + ATP <=> Dethiobiotin + ADP + Orthophosphate (R12934, EC 6.3.3.3). Catalysed by dethiobiotin synthetase: bioD.
  D-Glucose 1-phosphate <=> CDP-glucose. CTP + D-Glucose 1-phosphate <=> Diphosphate + CDP-glucose (R00956, EC 2.7.7.33). Catalysed by glucose-1-phosphate cytidylyltransferase: rfbF (N2599_25190).
  UDP-N-acetyl-alpha-D-glucosamine <=> UDP-N-acetyl-2-amino-2-deoxy-D-glucuronate. UDP-N-acetyl-alpha-D-glucosamine + 2 NAD+ + H2O <=> UDP-N-acetyl-2-amino-2-deoxy-D-glucuronate + 2 NADH + 2 H+ (R00421, EC 1.1.1.136). Catalysed by UDP-N-acetyl-D-glucosamine dehydrogenase: N2599_23130.
  UDP-N-acetyl-2-amino-2-deoxy-D-glucuronate <=> UDP-2-acetamido-2-deoxy-alpha-D-ribo-hex-3-uluronate. UDP-N-acetyl-2-amino-2-deoxy-D-glucuronate + NAD+ <=> UDP-2-acetamido-2-deoxy-alpha-D-ribo-hex-3-uluronate + NADH + H+ (R10140, EC 1.1.1.335). Catalysed by UDP-N-acetyl-2-amino-2-deoxyglucuronate dehydrogenase: N2599_13345.
  1D-myo-Inositol 3-phosphate <=> myo-Inositol. 1D-myo-Inositol 3-phosphate + H2O <=> myo-Inositol + Orthophosphate (R01187, EC 3.1.3.25). Catalysed by myo-inositol-1(or 4)-monophosphatase: N2599_02150, N2599_14550, N2599_25530, N2599_26635, N2599_27155.
  Glycerone <=> Glycerone phosphate. ATP + Glycerone <=> ADP + Glycerone phosphate (R01011, EC 2.7.1.29). Catalysed by glycerone kinase: N2599_24830.
  Agmatine <=> Putrescine. Agmatine + H2O <=> Putrescine + Urea (R01157, EC 3.5.3.11). Catalysed by agmatinase: speB (N2599_10780), N2599_32945.
  5-Hydroxy-L-tryptophan <=> Serotonin. 5-Hydroxy-L-tryptophan <=> Serotonin + CO2 (R02701, EC 4.1.1.28). Catalysed by aromatic-L-amino-acid/L-tryptophan decarboxylase: N2599_26270.
  3,4-Dihydroxy-L-phenylalanine <=> Dopamine. 3,4-Dihydroxy-L-phenylalanine <=> Dopamine + CO2 (R02080, EC 4.1.1.28). Catalysed by aromatic-L-amino-acid/L-tryptophan decarboxylase: N2599_26270.
  6-Phospho-D-gluconate <=> 2-Dehydro-3-deoxy-6-phospho-D-gluconate. 6-Phospho-D-gluconate <=> 2-Dehydro-3-deoxy-6-phospho-D-gluconate + H2O (R02036, EC 4.2.1.12). Catalysed by phosphogluconate dehydratase: edd (N2599_01565).
  1-Acyl-sn-glycerol 3-phosphate <=> Phosphatidate. Phosphatidate + CoA <=> 1-Acyl-sn-glycerol 3-phosphate + Acyl-CoA (R02241, EC 2.3.1.51). Catalysed by 1-acyl-sn-glycerol-3-phosphate acyltransferase: N2599_16205.
  dTDP-4-oxo-6-deoxy-D-glucose <=> dTDP-4-amino-4,6-dideoxy-D-glucose. dTDP-4-amino-4,6-dideoxy-D-glucose + 2-Oxoglutarate <=> dTDP-4-oxo-6-deoxy-D-glucose + L-Glutamate (R02773, EC 2.6.1.33). Catalysed by dTDP-4-amino-4,6-dideoxy-D-glucose transaminase: N2599_09455.
  1-Pyrroline-4-hydroxy-2-carboxylate <=> 2,5-Dioxopentanoate. 1-Pyrroline-4-hydroxy-2-carboxylate + H2O <=> 2,5-Dioxopentanoate + Ammonia (R02280, EC 3.5.4.22). Catalysed by 1-pyrroline-4-hydroxy-2-carboxylate deaminase: N2599_08875.
  2,5-Dioxopentanoate <=> 2-Oxoglutarate. 2,5-Dioxopentanoate + NADP+ + H2O <=> 2-Oxoglutarate + NADPH + H+ (R00264, EC 1.2.1.3). Catalysed by aldehyde dehydrogenase (NAD+): N2599_27785.
  3-(Methylthio)propanoyl-CoA <=> 3-(Methylthio)acryloyl-CoA. 3-(Methylthio)propanoyl-CoA + Acceptor <=> 3-(Methylthio)acryloyl-CoA + Reduced acceptor (R11130, EC 1.3.99.41). Catalysed by 3-(methylsulfanyl)propanoyl-CoA dehydrogenase: N2599_00950, N2599_02475.
  Prephenate <=> 3-(4-Hydroxyphenyl)pyruvate. Prephenate + NAD+ <=> 3-(4-Hydroxyphenyl)pyruvate + CO2 + NADH + H+ (R01728, EC 1.3.1.12). Catalysed by cyclohexadieny/prephenate dehydrogenase: N2599_16220.
  L-Arogenate <=> L-Tyrosine. L-Arogenate + NAD+ <=> L-Tyrosine + CO2 + NADH + H+ (R00732, EC 1.3.1.43). Catalysed by cyclohexadieny/prephenate dehydrogenase: N2599_16220.
  Benzyl alcohol <=> Benzaldehyde. Benzyl alcohol + NAD+ <=> Benzaldehyde + NADH + H+ (R01763, EC 1.1.1.90). Catalysed by aryl-alcohol dehydrogenase: N2599_35980.
  L-Arogenate <=> L-Phenylalanine. L-Arogenate <=> L-Phenylalanine + H2O + CO2 (R00691, EC 4.2.1.51). Catalysed by prephenate dehydratase: N2599_18870.
  UDP-glucose <=> UDP-6-sulfoquinovose. UDP-glucose + Sulfite <=> UDP-6-sulfoquinovose + H2O (R05775, EC 3.13.1.1). Catalysed by UDP-sulfoquinovose synthase: N2599_14320.
  Methanol <=> Formaldehyde. Methanol + 2 Ferricytochrome cL <=> Formaldehyde + 2 Ferrocytochrome cL + 2 H+ (R01146, EC 1.1.2.10). Catalysed by lanthanide-dependent methanol dehydrogenase: N2599_31080.
  UDP-glucuronate <=> UDP-D-galacturonate (R01385, EC 5.1.3.6). Catalysed by UDP-glucuronate 4-epimerase: N2599_13105.
  UDP-N-acetyl-alpha-D-glucosamine <=> UDP-N-acetyl-D-mannosamine (R00420, EC 5.1.3.14). Catalysed by UDP-N-acetylglucosamine 2-epimerase (non-hydrolysing): wecB (N2599_23465).
  Hexadecanoic acid <=> Palmitoyl-CoA. ATP + Hexadecanoic acid + CoA <=> AMP + Palmitoyl-CoA + Diphosphate (R01280, EC 6.2.1.3). Catalysed by long-chain-fatty-acid---CoA ligase: N2599_00550, N2599_22345.
  Ubiquinone + NADH + H+ => Ubiquinol + NAD+. Ubiquinone + NADH + H+ + 4 H+ <=> Ubiquinol + NAD+ + 4 H+ (R11945, EC 7.1.1.2). Catalysed by NADH-quinone oxidoreductase subunit A: N2599_10650, N2599_27615; NADH-quinone oxidoreductase subunit B: N2599_10645, N2599_20890, N2599_27610; NADH-quinone oxidoreductase subunit C: N2599_10640, N2599_27605; NADH-quinone oxidoreductase subunit D: N2599_10635, nuoD (N2599_27600); NADH-quinone oxidoreductase subunit E: N2599_10615, nuoE (N2599_10625), nuoE (N2599_27595); NADH-quinone oxidoreductase subunit F: nuoF (N2599_10620), nuoF (N2599_27590); NADH-quinone oxidoreductase subunit G: nuoG (N2599_10610), nuoG (N2599_27585); NADH-quinone oxidoreductase subunit H: nuoH (N2599_10605), nuoH (N2599_27570); NADH-quinone oxidoreductase subunit I: nuoI (N2599_10600), N2599_27575; NADH-quinone oxidoreductase subunit J: N2599_10595, N2599_27650; NADH-quinone oxidoreductase subunit K: nuoK (N2599_10590), nuoK (N2599_27645); NADH-quinone oxidoreductase subunit L: nuoL (N2599_10585); NADH-quinone oxidoreductase subunit M: N2599_10580, N2599_27625; NADH-quinone oxidoreductase subunit N: nuoN (N2599_10575), N2599_27620.
  D-Ribose 5-phosphate <=> 5-Phospho-alpha-D-ribose 1-diphosphate. ATP + D-Ribose 5-phosphate <=> AMP + 5-Phospho-alpha-D-ribose 1-diphosphate (R01049, EC 2.7.6.1). Catalysed by ribose-phosphate pyrophosphokinase: N2599_11265.
  2-Oxoadipate <=> Glutaryl-CoA. 2-Oxoadipate + CoA + NAD+ <=> Glutaryl-CoA + CO2 + NADH + H+ (R01933, EC 1.2.1.-). Catalysed by dihydrolipoyl dehydrogenase: lpdA; 2-oxoglutarate dehydrogenase E2 component (dihydrolipoamide succinyltransferase): odhB.
  3-Dehydroshikimate <=> 3,4-Dihydroxybenzoate. 3-Dehydroshikimate <=> 3,4-Dihydroxybenzoate + H2O (R01627, EC 4.2.1.118). Catalysed by 3-dehydroshikimate dehydratase: N2599_20685.
  6-Deoxy-6-sulfo-D-fructose <=> 6-Deoxy-6-sulfo-D-fructose 1-phosphate. ATP + 6-Deoxy-6-sulfo-D-fructose <=> ADP + 6-Deoxy-6-sulfo-D-fructose 1-phosphate (R10970, EC 2.7.1.184). Catalysed by sulfofructose kinase: N2599_21590.
  Malonyl-[acyl-carrier protein] + Hexadecanoyl-[acp] <=> 3-Oxostearoyl-[acp]. Hexadecanoyl-[acp] + Malonyl-[acyl-carrier protein] <=> 3-Oxostearoyl-[acp] + Acyl-carrier protein + CO2 (R07762, EC 2.3.1.179, 2.3.1.41). Catalysed by 3-oxoacyl-[acyl-carrier-protein] synthase I: fabB, N2599_27330; 3-oxoacyl-[acyl-carrier-protein] synthase II: fabF, N2599_06745, N2599_06750.
  3-Oxostearoyl-[acp] <=> (3R)-3-Hydroxyoctadecanoyl-[acyl-carrier protein]. 3-Oxostearoyl-[acp] + NADPH + H+ <=> (3R)-3-Hydroxyoctadecanoyl-[acyl-carrier protein] + NADP+ (R07763, EC 1.1.1.100). Catalysed by 3-oxoacyl-[acyl-carrier protein] reductase: N2599_03940, fabG, N2599_06060, N2599_13145, N2599_16495, N2599_20000, N2599_23540, N2599_31725.
  (3R)-3-Hydroxyoctadecanoyl-[acyl-carrier protein] <=> (2E)-Octadecenoyl-[acp]. (3R)-3-Hydroxyoctadecanoyl-[acyl-carrier protein] <=> (2E)-Octadecenoyl-[acp] + H2O (R07764, EC 2.3.1.-, 4.2.1.-). Catalysed by 3-hydroxyacyl-[acyl-carrier-protein] dehydratase: N2599_06740, fabZ.
  (2E)-Octadecenoyl-[acp] <=> Octadecanoyl-[acyl-carrier protein]. (2E)-Octadecenoyl-[acp] + NADH + H+ <=> Octadecanoyl-[acyl-carrier protein] + NAD+ (R07765, EC 1.3.1.9). Catalysed by enoyl-[acyl-carrier protein] reductase I: fabI.
  Retinol <=> Retinal. Retinol + NAD+ <=> Retinal + NADH + H+ (R02124, EC 1.1.1.1). Catalysed by alcohol dehydrogenase: N2599_03315, N2599_06755; S-(hydroxymethyl)glutathione dehydrogenase / alcohol dehydrogenase: N2599_08070, N2599_31065; alcohol dehydrogenase, propanol-preferring: N2599_03315, adhP (N2599_25940), N2599_26145.
  CoA <=> Acyl-carrier protein. CoA + Apo-[acyl-carrier protein] <=> Adenosine 3',5'-bisphosphate + Acyl-carrier protein (R01625, EC 2.7.8.7, 2.7.8.-). Catalysed by holo-[acyl-carrier protein] synthase: acpS (N2599_04220); 4'-phosphopantetheinyl transferase: N2599_35005.
  Pantetheine 4'-phosphate <=> Dephospho-CoA. Dephospho-CoA + H2O <=> Pantetheine 4'-phosphate + AMP (R03036, EC 3.6.1.9). Catalysed by nucleoside triphosphate diphosphatase: mazG (N2599_08955).
  Acetyl-CoA <=> Malonyl-CoA. Malonyl-CoA <=> Acetyl-CoA + CO2 (R00233, EC 4.1.1.9). Catalysed by malonyl-CoA decarboxylase: N2599_22905.
  Acetoacetyl-CoA <=> Acetoacetate. ATP + Acetoacetate + CoA <=> AMP + Diphosphate + Acetoacetyl-CoA (R01357, EC 6.2.1.16). Catalysed by acetoacetyl-CoA synthetase: N2599_01660.
  Acetoacetyl-CoA <=> (S)-3-Hydroxybutanoyl-CoA. (S)-3-Hydroxybutanoyl-CoA + NADP+ <=> Acetoacetyl-CoA + NADPH + H+ (R01976, EC 1.1.1.157). Catalysed by 3-hydroxybutyryl-CoA dehydrogenase: N2599_16145.
  (S)-3-Hydroxybutanoyl-CoA <=> (R)-3-Hydroxybutanoyl-CoA (R03276, EC 5.1.2.3). Catalysed by 3-hydroxyacyl-CoA dehydrogenase / enoyl-CoA hydratase / 3-hydroxybutyryl-CoA epimerase: N2599_00965.
  (R)-3-Hydroxybutanoyl-CoA <=> Poly-beta-hydroxybutyrate. n (R)-3-Hydroxybutanoyl-CoA <=> Poly-beta-hydroxybutyrate + n CoA (R04254, EC 2.3.1.304). Catalysed by poly[(R)-3-hydroxyalkanoate] polymerase subunit PhaC: phaC (N2599_09505), phaC (N2599_34200); poly[(R)-3-hydroxyalkanoate] polymerase subunit PhaE: N2599_34195.
  Poly-beta-hydroxybutyrate <=> (R)-3-((R)-3-Hydroxybutanoyloxy)butanoate. Poly-beta-hydroxybutyrate + H2O <=> Poly[(R)-3-hydroxybutanoate]x + (R)-3-((R)-3-Hydroxybutanoyloxy)butanoate (R05118, EC 3.1.1.75). Catalysed by poly(3-hydroxybutyrate) depolymerase: phaZ (N2599_18135).
  3-Oxopropanoate <=> beta-Alanine. L-Alanine + 3-Oxopropanoate <=> Pyruvate + beta-Alanine (R00907, EC 2.6.1.18). Catalysed by beta-alanine--pyruvate transaminase: N2599_11900.
  3-Oxopropanoate <=> beta-Alanine. beta-Alanine + 2-Oxoglutarate <=> 3-Oxopropanoate + L-Glutamate (R00908, EC 2.6.1.19). Catalysed by 4-aminobutyrate aminotransferase: N2599_18775.
  Methylmalonate <=> (R)-Methylmalonyl-CoA. Methylmalonate + CoA + ATP <=> (R)-Methylmalonyl-CoA + AMP + Diphosphate (R03383, EC 6.2.1.-). Catalysed by malonyl-CoA/methylmalonyl-CoA synthetase: N2599_22900.
  Propanoyl-CoA <=> Enzyme N6-(S-propyldihydrolipoyl)lysine. Propanoyl-CoA + Enzyme N6-(dihydrolipoyl)lysine <=> CoA + Enzyme N6-(S-propyldihydrolipoyl)lysine (R10998, EC 2.3.1.168). Catalysed by 2-oxoisovalerate dehydrogenase E2 component (dihydrolipoyl transacylase): N2599_25435.
